One subsystem of 2420308.3 (emmamglass/Bacterial_Pathogens_GENRE_Database), a genome-scale metabolic model of Streptococcus sp. FDAARGOS_520: 11 reactions and 19 genes.
The model file names no subsystems; reactions are grouped by the subsystem or pathway that their identifiers have in BiGG, VMH, KEGG or MetaCyc, so a group may be only a fragment of its pathway.
Identifiers like ctyk:CTK_C03120 are KEGG genes, often of other species, which seem to stand in for this genome's matching genes.

1. Protein-N(pai)-phosphohistidine:sugar N(pai)-phosphotransferase, EC 2.7.1.69
   beta-D-Mannose + Protein N-pros-phosphohistidine <=> D-mannose-6-phosphate + Protein histidine  (cytosol)
   Genes: ctyk:CTK_C03120 or sag:SAG1948 or sag:SAG0360 or sag:SAG0359 or sag:SAG1951 or sag:SAG1949 or sag:SAG0361 or lalw:BTM29_03550

2. D-mannose-6-phosphate aldose-ketose-isomerase, EC 5.3.1.8
   D-mannose-6-phosphate <=> 6-O-phosphonato-beta-D-fructofuranose  (cytosol)
   Genes: fba:FIC_02146 or sag:SAG1688

3. ATP:D-fructose 6-phosphotransferase, EC 2.7.1.1, 2.7.1.4
   D-Fructose + ATP <=> ADP + H+ + 6-O-phosphonato-beta-D-fructofuranose  (cytosol)
   Genes: sag:SAG1689

4. D-Mannose 6-phosphate 1,6-phosphomutase, EC 5.4.2.8
   D-Mannose1-phosphate <=> D-mannose-6-phosphate  (cytosol)
   Genes: sag:SAG0493

5. Protein-N(pai)-phosphohistidine:sugar N(pai)-phosphotransferase, EC 2.7.1.69
   D-Mannitol + Protein N-pros-phosphohistidine <=> 1-O-phosphonato-D-mannitol + Protein histidine  (cytosol)
   Genes: dat:HRM2_08670

6. Protein-N(pai)-phosphohistidine:sugar N(pai)-phosphotransferase, EC 2.7.1.69
   D-Fructose + Protein N-pros-phosphohistidine <=> D-fructose-1-phosphate + Protein histidine  (cytosol)
   Genes: sag:SAG1346

7. Fructose-1-Phosphate Kinase, EC 2.7.1.56
   D-fructose-1-phosphate + ATP <=> D-fructose-1,6-bisphosphate + ADP + H+  (cytosol)
   Genes: san:gbs1417

8. D-Fructose 1-phosphate D-glyceraldehyde-3-phosphate-lyase, EC 4.1.2.13
   D-fructose-1-phosphate <=> Glycerone-phosphate + D-Glyceraldehyde  (cytosol)
   Genes: sag:SAG0127

9. ATP:D-glyceraldehyde 3-phosphotransferase, EC 2.7.1.28
   D-Glyceraldehyde + ATP <=> ADP + H+ + Glyceraldehyde3-phosphate  (cytosol)
   Genes: llm:llmg_0255

10. D-Allose-6-Phosphate Aldose-Ketose-Isomerase, EC 5.3.1.-
   D-Allose 6-phosphate <=> Allulose 6-phosphate  (cytosol)
   Genes: sde:Sde_0612

11. Mannose-1-Phosphate Guanylyltransferase, EC 2.7.7.13
   GTP + D-Mannose1-phosphate => PPi + GDP-mannose  (cytosol)
   Genes: ful:C4N20_04100

Genes: ctyk:CTK_C03120, sag:SAG1948, sag:SAG0360, sag:SAG0359, sag:SAG1951, sag:SAG1949, sag:SAG0361, lalw:BTM29_03550, sag:SAG1689, dat:HRM2_08670, llm:llmg_0255, san:gbs1417, sag:SAG0127, fba:FIC_02146, sag:SAG1688, sde:Sde_0612, sag:SAG0493, sag:SAG1346, ful:C4N20_04100

Subsystem: Fructose and mannose metabolism